agita_genomic (mishakula-group/Dechloromonas_agitata_GSM): ubiquinol-10 biosynthesis (eukaryotic)
Organism: an organism or community that the file does not name
8 reactions and 2 genes.

1. S-adenosyl-L-methionine:3-hexaprenyl-4,5-dihydroxylate O-methyltransferase, EC 2.1.1.114
   S-Adenosyl-L-methionine-c0 + 3-Hexaprenyl-4,5-dihydroxybenzoate-c0 ⇌ H+-c0 + S-Adenosyl-homocysteine-c0 + 3-Hexaprenyl-4-hydroxy-5-methoxybenzoate-c0  (cytosol)
   Genes: NZ_KI912532_1_3338624_3339340

2. S-adenosyl-L-methionine:2-nonaprenyl-3-methyl-5-hydroxy-6-methoxy-1,4-benzoquinone 3-O-methyltransferase, EC 2.1.1.64
   S-Adenosyl-L-methionine-c0 + 3-Demethylubiquinone-9 ⇌ S-Adenosyl-homocysteine-c0 + Ubiquinone-9  (cytosol)
   Genes: NZ_KI912532_1_3338645_3339340

3. 5-demethylubiquinone-8 methyltransferase, EC 2.1.1.64
   S-Adenosyl-L-methionine-c0 + 2-Octaprenyl-3-methyl-5-hydroxy-6-methoxy-1,4-benzoquinol-c0 ⇌ H+-c0 + S-Adenosyl-homocysteine-c0 + Ubiquinol-8-c0  (cytosol)
   Genes: NZ_KI912532_1_3338645_3339340

4. 3-demethylubiquinone-9 3-o-methyltransferase, EC 2.1.1.64
   S-Adenosyl-L-methionine-c0 + 2-Octaprenyl-3-methyl-5-hydroxy-6-methoxy-1,4-benzoquinone ⇌ H+-c0 + S-Adenosyl-homocysteine-c0 + Ubiquinone-8-c0  (cytosol)
   Genes: NZ_KI912532_1_3338645_3339340

5. S-adenosyl-L-methionine:2-hexaprenyl-3-methyl-5-hydroxy-6-methoxy-1,4-benzoquinone 3-O-methyltransferase, EC 2.1.1.114
   S-Adenosyl-L-methionine-c0 + 2-Hexaprenyl-3-methyl-5-hydroxy-6-methoxy-1,4-benzoquinone ⇌ S-Adenosyl-homocysteine-c0 + Ubiquinone-6-c0  (cytosol)
   Genes: NZ_KI912532_1_3338624_3339340

6. S-adenosyl-L-methionine:3-Polyprenyl-4,5-dihydroxylate5-O-methyltransferase, EC 2.1.1.114
   S-Adenosyl-L-methionine-c0 + 3-Polyprenyl-4,5-dihydroxybenzoate ⇌ H+-c0 + S-Adenosyl-homocysteine-c0 + 3-Polyprenyl-4-hydroxy-5-methoxybenzoate  (cytosol)
   Genes: NZ_KI912532_1_3338624_3339340

7. R08781, EC 2.1.1.64
   S-Adenosyl-L-methionine-c0 + 2-Polyprenyl-3-methyl-5-hydroxy-6-methoxy-1,4-benzoquinone ⇌ H+-c0 + S-Adenosyl-homocysteine-c0 + Q  (cytosol)
   Genes: NZ_KI912532_1_3338645_3339340

8. (2E,6E)-farnesyl-diphosphate:isopentenyl-diphosphate farnesyltranstransferase (adding 7 isopentenyl units), EC 2.5.1.91
   Farnesyldiphosphate-c0 + 7 Isopentenyldiphosphate-c0 → 7 PPi-c0 + 7 H+-c0 + all trans Decaprenyl diphosphate-c0  (cytosol)